Nitrogen metabolism in Actinobacillus pleuropneumoniae serotype 7 (strain AP76)
Subsystem of Path2Models BMID000000140606, a genome-scale metabolic model of Actinobacillus pleuropneumoniae serotype 7 (strain AP76). It holds 21 reactions and 18 genes.
The model assigns no subsystems; reactions are grouped by the KEGG pathway of their KEGG reaction, so a group may be only a fragment of its pathway. Arrows are two-way because the pipeline did not curate directions.

1. L-Glutamate:ammonia ligase (ADP-forming), EC 6.3.1.2
   H(+) + L-glutamine zwitterion + ADP + phosphate ⇌ NH4(+) + ATP + L-glutamate  (intracellular)
   Genes: APP7_2029 or MetaCyc_GJI0_2105_MONOMER
   KEGG R00253

2. L-Glutamate:NADP+ oxidoreductase (deaminating), EC 1.4.1.13, 1.4.1.2, 1.4.1.3, 1.4.1.4
   H2O + NADP(+) + L-glutamate ⇌ H(+) + NH4(+) + 2-oxoglutarate + NADPH  (intracellular)
   Genes: APP7_0451 or APP7_0702 or MetaCyc_GJI0_462_MONOMER
   KEGG R00248

3. L-glutamate:NAD+ oxidoreductase (deaminating), EC 1.4.1.2, 1.4.1.3, 1.4.1.4
   H2O + NAD(+) + L-glutamate ⇌ H(+) + NADH(2-) + NH4(+) + 2-oxoglutarate  (intracellular)
   Genes: APP7_0451 or APP7_0702
   KEGG R00243

4. L-glutamate:NAD+ oxidoreductase (transaminating), EC 1.4.1.14
   H(+) + NADH(2-) + 2-oxoglutarate + L-glutamine zwitterion ⇌ NAD(+) + 2 L-glutamate  (intracellular)
   Genes: APP7_0451 or APP7_0702
   KEGG R00093

5. L-Glutamate:NADP+ oxidoreductase (transaminating), EC 1.4.1.13
   H(+) + 2-oxoglutarate + L-glutamine zwitterion + NADPH ⇌ NADP(+) + 2 L-glutamate  (intracellular)
   Genes: APP7_0451 or APP7_0702
   KEGG R00114

6. nitrite:NADP+ oxidoreductase, EC 1.7.1.1, 1.7.1.2, 1.7.1.3
   H(+) + nitrate + NADPH ⇌ nitrite + H2O + NADP(+)  (intracellular)
   Genes: APP7_1504 or APP7_1507 or MetaCyc_GJI0_106_MONOMER or MetaCyc_GJI0_1552_MONOMER
   KEGG R00796

7. Nitrite reductase (NAD(P)H), EC 1.7.1.4
   5 H(+) + nitrite + 3 NADPH ⇌ NH4(+) + 2 H2O + 3 NADP(+)  (intracellular)
   Genes: APP7_0099 or MetaCyc_GJI0_107_MONOMER
   KEGG R00789

8. ammonia:ferricytochrome-c oxidoreductase, EC 1.7.2.2
   6 H(+) + nitrite + 6 ferrocytochrome c ⇌ NH4(+) + 2 H2O + 6 ferricytochrome c  (intracellular)
   Genes: APP7_0099
   KEGG R05712

9. nitric-oxide:ferricytochrome-c oxidoreductase, EC 1.7.2.1
   H2O + nitric oxide + ferricytochrome c ⇌ H(+) + nitrite + ferrocytochrome c  (intracellular)
   Genes: APP7_2122
   KEGG R00783

10. nitrite:acceptor oxidoreductase, EC 1.7.99.4
   nitrite + H2O + an oxidized electron acceptor ⇌ nitrate + AH2  (intracellular)
   Genes: APP7_1504 or APP7_1507 or MetaCyc_GJI0_106_MONOMER or MetaCyc_GJI0_1552_MONOMER or MetaCyc_GJI0_1549_MONOMER
   KEGG R00798

11. nitrite:ferredoxin oxidoreductase, EC 1.7.7.2
   nitrite + 2 oxidized ferredoxin + H2O ⇌ 2 reduced ferredoxin + nitrate  (intracellular)
   Genes: APP7_1504 or APP7_1507 or MetaCyc_GJI0_106_MONOMER or MetaCyc_GJI0_1552_MONOMER
   KEGG R00791

12. reduced ferredoxin:dinitrogen oxidoreductase (ATP-hydrolysing), EC 1.18.6.1
   8 H(+) + 8 reduced ferredoxin + 16 H2O + 16 ATP + dinitrogen ⇌ 2 NH4(+) + 8 oxidized ferredoxin + 16 ADP + 16 phosphate + H2  (intracellular)
   Genes: APP7_1270
   KEGG R05185

13. Ammonia:ferredoxin oxidoreductase, EC 1.7.7.1
   7 H(+) + nitrite + 6 reduced ferredoxin ⇌ NH4(+) + 6 oxidized ferredoxin + 2 H2O  (intracellular)
   Genes: APP7_0099
   KEGG R00790

14. Reduced flavodoxin:dinitrogen oxidoreductase (ATP-hydrolysing), EC 1.19.6.1
   H2O + ATP + 6 a reduced flavodoxin + dinitrogen ⇌ 2 NH4(+) + 6 an oxidized flavodoxin + ADP + phosphate  (intracellular)
   Genes: APP7_1270
   KEGG R05186

15. Carbon-dioxide:ammonia ligase (ADP-forming,carbamate-phosphorylating), EC 6.3.4.16
   3 H(+) + carbamoyl phosphate(2-) + 2 ADP + phosphate ⇌ CO(2) + NH4(+) + H2O + 2 ATP  (intracellular)
   Genes: APP7_1369
   KEGG R00149

16. carbonate hydro-lyase (carbon-dioxide-forming), EC 1.6.5.4, 4.2.1.1
   H(+) + bicarbonate ⇌ CO(2) + H2O  (intracellular)
   Genes: APP7_0769 or MetaCyc_GJI0_783_MONOMER
   KEGG R00132, R10092

17. NIRBD-RXN.c, EC 1.6.6.-, 1.7.1.4
   5 H(+) + 3 NADH(2-) + nitrite ⇌ NH4(+) + 2 H2O + 3 NAD(+)  (intracellular)
   Genes: APP7_0099
   KEGG R00787

18. nitrite:NAD+ oxidoreductase, EC 1.17.3.2, 1.7.1.1, 1.7.1.2
   H(+) + NADH(2-) + nitrate ⇌ nitrite + H2O + NAD(+)  (intracellular)
   Genes: APP7_1504 or APP7_1507 or MetaCyc_GJI0_106_MONOMER or MetaCyc_GJI0_1552_MONOMER
   KEGG R00794

19. ammonia:NAD+ oxidoreductase, EC 1.7.1.10, 1.7.99.1
   2 H(+) + NADH(2-) + hydroxylamine ⇌ NH4(+) + H2O + NAD(+)  (intracellular)
   Genes: MetaCyc_GJI0_1668_MONOMER
   KEGG R00143

20. nitric-oxide:oxidized azurin oxidoreductase, EC 1.7.2.1
   H2O + nitric oxide + an oxidized azurin ⇌ H(+) + nitrite + a reduced azurin  (intracellular)
   Genes: APP7_2122
   KEGG R00785

21. ATP:carbamate phosphotransferase, EC 2.7.2.2, 6.3.4.16
   ATP + carbamate ⇌ carbamoyl phosphate(2-) + ADP  (intracellular)
   Genes: APP7_1369
   KEGG R01395